AGORA2 Clostridioides difficile CIP 107932: Glyoxylate and dicarboxylate metabolism
Organism: Clostridioides difficile CIP 107932
14 reactions and 18 genes.

reaction | equation | compartment | EC | gene rule | PMID
FDH: Formate Dehydrogenase | Formate + Nicotinamide adenine dinucleotide -> Carbon dioxide + Nicotinamide adenine dinucleotide - reduced | cytosol | 1.2.1.2 | EAA_RS0203945 or EAA_RS0216685 | -
FORAHL: Formamide hydro-lyase | Formamide <-> hydrogen cyanide + Water | cytosol | - | EAA_RS0214460 or EAA_RS0214820 or EAA_RS0214815 | -
LCARS: lacaldehyde reductase (S-propane-1,2-diol forming) | proton + (S)-lactaldehyde + Nicotinamide adenine dinucleotide - reduced <-> (S)-propane-1,2-diol + Nicotinamide adenine dinucleotide | cytosol | 1.1.1.77 | WP_009891310.1 or WP_009891310.1 | -
PGLYCP: Phosphoglycolate Phosphatase | 2-phosphonatoglycolate(3-) + Water -> glycolate + hydrogenphosphate | cytosol | 3.1.3.18 | EAA_RS0217995 or WP_009892188.1 | -
GLYCTO1: Glycolate oxidase | glycolate + O2 -> glyoxylate + Hydrogen peroxide | cytosol | 1.1.3.15 | unknown gene and EAA_RS0205545 | -
GLXO1: Glyoxylate Oxidase | glyoxylate + Water + Nicotinamide adenine dinucleotide -> 2 proton + Nicotinamide adenine dinucleotide - reduced + oxalate(2-) | cytosol | - | EAA_RS0211085 or WP_009893523.1 | -
GLXOR: Glyoxylate:NADP+ oxidoreductase (CoA-oxalylating) | Coenzyme A + glyoxylate + Nicotinamide adenine dinucleotide phosphate <-> Nicotinamide adenine dinucleotide phosphate - reduced + oxalyl-CoA | cytosol | - | WP_012816254.1 or WP_009892781.1 | -
GLYCTO2: Glycolate oxidase | glycolate + Ubiquinone-8 -> glyoxylate + Ubiquinol-8 | cytosol | 1.1.3.15 | EAA_RS0205545 and unknown genes | -
GLYCTO3: Glycolate oxidase | glycolate + Menaquinone 8 -> glyoxylate + Menaquinol 8 | cytosol | 1.1.3.15 | unknown genes and EAA_RS0205545 | -
GLYCTO4: Glycolate oxidase | 2-Demethylmenaquinone 8 + glycolate -> 2-Demethylmenaquinol 8 + glyoxylate | cytosol | 1.1.3.15 | unknown genes and EAA_RS0205545 | -
TARTD: L(+)-tartrate dehydratase | L-tartrate -> Water + Oxaloacetate | cytosol | 4.2.1.32 | EAA_RS0204755 or EAA_RS0204750 | -
TRSAR: tartronate semialdehyde reductase irreversible | 2-Hydroxy-3-oxopropanoate + proton + Nicotinamide adenine dinucleotide - reduced -> D-glycerate + Nicotinamide adenine dinucleotide | cytosol | - | (WP_009891083.1 or EAA_RS0214115) or (WP_009891083.1 or EAA_RS0214115) | -
GLYCK2: Glycerate Kinase | ATP + D-glycerate -> D-Glycerate 2-phosphate + ADP + proton | cytosol | 2.7.1.165, 2.7.1.31 | EAA_RS0206485 | -
TRSARry: tartronate semialdehyde reductase, NADP | 2-Hydroxy-3-oxopropanoate + proton + Nicotinamide adenine dinucleotide phosphate - reduced <-> D-glycerate + Nicotinamide adenine dinucleotide phosphate | cytosol | 1.1.1.60 | (EAA_RS0214115 or WP_009891083.1) or (EAA_RS0214115 or WP_009891083.1) | -